Pathway: Ribosome - Synechocystis sp. LKSZ1
KEGG pathway syns03010
Organism: Synechocystis sp. LKSZ1 (Prokaryotes > Bacteria > Cyanobacteriota > Synechocystis)
Genes are placed on KEGG's reference pathway by orthology. The organism may not use every step.
Only part of this genome's gene assignments is listed here.
Class: Genetic Information Processing > Translation

Genes:
rpl1 (OLK001_30450): large subunit ribosomal protein L1 [K02863]
rpl10 (OLK001_30460): large subunit ribosomal protein L10 [K02864]
rpl15 (OLK001_17350): large subunit ribosomal protein L15 [K02876]
rpl16 (OLK001_17250): large subunit ribosomal protein L16 [K02878]
rpl17 (OLK001_17420): large subunit ribosomal protein L17 [K02879]
rpl20 (OLK001_02360): large subunit ribosomal protein L20 [K02887]
rpl21 (OLK001_21660): large subunit ribosomal protein L21 [K02888]
rpl22 (OLK001_17230): large subunit ribosomal protein L22 [K02890]
rpl23 (OLK001_17200): large subunit ribosomal protein L23 [K02892]
rpl24 (OLK001_17290): large subunit ribosomal protein L24 [K02895]
rpl25 (OLK001_09440): large subunit ribosomal protein L25 [K02897]
rpl27 (OLK001_21670): large subunit ribosomal protein L27 [K02899]
rpl28 (OLK001_09720): large subunit ribosomal protein L28 [K02902]
rpl3 (OLK001_17180): large subunit ribosomal protein L3 [K02906]
rpl35 (OLK001_02370): large subunit ribosomal protein L35 [K02916]
rpl5 (OLK001_17300): large subunit ribosomal protein L5 [K02931]
rpl12 (OLK001_30470): large subunit ribosomal protein L7/L12 [K02935]
rps11 (OLK001_17400): small subunit ribosomal protein S11 [K02948]
rps12 (OLK001_29620): small subunit ribosomal protein S12 [K02950]
rps14 (OLK001_20120): small subunit ribosomal protein S14 [K02954]
rps15 (OLK001_27820): small subunit ribosomal protein S15 [K02956]
rps16 (OLK001_25190): small subunit ribosomal protein S16 [K02959]
rps17 (OLK001_17270): small subunit ribosomal protein S17 [K02961]
rps18 (OLK001_02320): small subunit ribosomal protein S18 [K02963]
rps19 (OLK001_17220): small subunit ribosomal protein S19 [K02965]
rps3 (OLK001_17240): small subunit ribosomal protein S3 [K02982]
rps4 (OLK001_11120): small subunit ribosomal protein S4 [K02986]
rps5 (OLK001_17340): small subunit ribosomal protein S5 [K02988]
rpsF (OLK001_24140): small subunit ribosomal protein S6 [K02990]
rps7 (OLK001_29610): small subunit ribosomal protein S7 [K02992]
rps8 (OLK001_17310): small subunit ribosomal protein S8 [K02994]
rps9 (OLK001_17450): small subunit ribosomal protein S9 [K02996]
ycf65 (OLK001_19750): 30S ribosomal protein 3 [K19032]
